Metabolic pathways - Gluconobacter oxydans H24 (part 1 of 6)
KEGG pathway goh01100
Organism: Gluconobacter oxydans H24 (Prokaryotes > Bacteria > Alphaproteobacteria > Gluconobacter)
Projected from a reference pathway through KEGG orthologs, so not all of it need apply to this organism.
Class: Pathway map

## Fatty acid biosynthesis, elongation (module M00083, complete in this genome)
1. Acetyl-[acyl-carrier protein] + Malonyl-[acyl-carrier protein] <=> Acetoacetyl-[acp]. Acetyl-[acyl-carrier protein] + Malonyl-[acyl-carrier protein] <=> Acetoacetyl-[acp] + CO2 + Acyl-carrier protein (R04355, EC 2.3.1.179). Catalysed by 3-oxoacyl-[acyl-carrier-protein] synthase II: B932_3477.
2. Acetoacetyl-[acp] <=> (3R)-3-Hydroxybutanoyl-[acyl-carrier protein]. (3R)-3-Hydroxybutanoyl-[acyl-carrier protein] + NADP+ <=> Acetoacetyl-[acp] + NADPH + H+ (R04533, EC 1.1.1.100). Catalysed by 3-oxoacyl-[acyl-carrier protein] reductase: B932_1552, B932_1699, B932_2272, B932_3480, B932_3798.
3. (3R)-3-Hydroxybutanoyl-[acyl-carrier protein] <=> But-2-enoyl-[acyl-carrier protein]. (3R)-3-Hydroxybutanoyl-[acyl-carrier protein] <=> But-2-enoyl-[acyl-carrier protein] + H2O (R04428, EC 4.2.1.59). Catalysed by 3-hydroxyacyl-[acyl-carrier-protein] dehydratase: B932_0250.
4. But-2-enoyl-[acyl-carrier protein] <=> Butyryl-[acp]. Butyryl-[acp] + NAD+ <=> But-2-enoyl-[acyl-carrier protein] + NADH + H+ (R04429, EC 1.3.1.9). Catalysed by enoyl-[acyl-carrier protein] reductase I: B932_3535; enoyl-[acyl-carrier protein] reductase II: B932_2490. Alternatively: Butyryl-[acp] + NADP+ <=> But-2-enoyl-[acyl-carrier protein] + NADPH + H+ (R04430, EC 1.3.1.10). Catalysed by enoyl-[acyl-carrier protein] reductase I: B932_3535.
5. Butyryl-[acp] + Malonyl-[acyl-carrier protein] <=> 3-Oxohexanoyl-[acp]. Butyryl-[acp] + Malonyl-[acyl-carrier protein] <=> 3-Oxohexanoyl-[acp] + CO2 + Acyl-carrier protein (R04952, EC 2.3.1.179). Catalysed by 3-oxoacyl-[acyl-carrier-protein] synthase II: B932_3477.
6. 3-Oxohexanoyl-[acp] <=> (3R)-3-Hydroxyhexanoyl-[acyl-carrier protein]. (3R)-3-Hydroxyhexanoyl-[acyl-carrier protein] + NADP+ <=> 3-Oxohexanoyl-[acp] + NADPH + H+ (R04953, EC 1.1.1.100). Catalysed by 3-oxoacyl-[acyl-carrier protein] reductase: B932_1552, B932_1699, B932_2272, B932_3480, B932_3798.
7. (3R)-3-Hydroxyhexanoyl-[acyl-carrier protein] <=> trans-Hex-2-enoyl-[acp]. (3R)-3-Hydroxyhexanoyl-[acyl-carrier protein] <=> trans-Hex-2-enoyl-[acp] + H2O (R04954, EC 4.2.1.59). Catalysed by 3-hydroxyacyl-[acyl-carrier-protein] dehydratase: B932_0250.
8. trans-Hex-2-enoyl-[acp] <=> Hexanoyl-[acp]. Hexanoyl-[acp] + NAD+ <=> trans-Hex-2-enoyl-[acp] + NADH + H+ (R04955, EC 1.3.1.9). Catalysed by enoyl-[acyl-carrier protein] reductase I: B932_3535; enoyl-[acyl-carrier protein] reductase II: B932_2490. Alternatively: Hexanoyl-[acp] + NADP+ <=> trans-Hex-2-enoyl-[acp] + NADPH + H+ (R04956, EC 1.3.1.10). Catalysed by enoyl-[acyl-carrier protein] reductase I: B932_3535.
9. Hexanoyl-[acp] + Malonyl-[acyl-carrier protein] <=> 3-Oxooctanoyl-[acp]. Hexanoyl-[acp] + Malonyl-[acyl-carrier protein] <=> 3-Oxooctanoyl-[acp] + CO2 + Acyl-carrier protein (R04957, EC 2.3.1.179). Catalysed by 3-oxoacyl-[acyl-carrier-protein] synthase II: B932_3477.
10. 3-Oxooctanoyl-[acp] <=> (3R)-3-Hydroxyoctanoyl-[acyl-carrier protein]. (3R)-3-Hydroxyoctanoyl-[acyl-carrier protein] + NADP+ <=> 3-Oxooctanoyl-[acp] + NADPH + H+ (R04536, EC 1.1.1.100). Catalysed by 3-oxoacyl-[acyl-carrier protein] reductase: B932_1552, B932_1699, B932_2272, B932_3480, B932_3798.
11. (3R)-3-Hydroxyoctanoyl-[acyl-carrier protein] <=> trans-Oct-2-enoyl-[acp]. (3R)-3-Hydroxyoctanoyl-[acyl-carrier protein] <=> trans-Oct-2-enoyl-[acp] + H2O (R04537, EC 4.2.1.59). Catalysed by 3-hydroxyacyl-[acyl-carrier-protein] dehydratase: B932_0250.
12. trans-Oct-2-enoyl-[acp] <=> Octanoyl-[acp]. Octanoyl-[acp] + NAD+ <=> trans-Oct-2-enoyl-[acp] + NADH + H+ (R04958, EC 1.3.1.9). Catalysed by enoyl-[acyl-carrier protein] reductase I: B932_3535; enoyl-[acyl-carrier protein] reductase II: B932_2490. Alternatively: Octanoyl-[acp] + NADP+ <=> trans-Oct-2-enoyl-[acp] + NADPH + H+ (R04959, EC 1.3.1.10). Catalysed by enoyl-[acyl-carrier protein] reductase I: B932_3535.
13. Octanoyl-[acp] + Malonyl-[acyl-carrier protein] <=> 3-Oxodecanoyl-[acp]. Octanoyl-[acp] + Malonyl-[acyl-carrier protein] <=> 3-Oxodecanoyl-[acp] + CO2 + Acyl-carrier protein (R04960, EC 2.3.1.179). Catalysed by 3-oxoacyl-[acyl-carrier-protein] synthase II: B932_3477.
14. 3-Oxodecanoyl-[acp] <=> (3R)-3-Hydroxydecanoyl-[acyl-carrier protein]. (3R)-3-Hydroxydecanoyl-[acyl-carrier protein] + NADP+ <=> 3-Oxodecanoyl-[acp] + NADPH (R04534, EC 1.1.1.100). Catalysed by 3-oxoacyl-[acyl-carrier protein] reductase: B932_1552, B932_1699, B932_2272, B932_3480, B932_3798.
15. (3R)-3-Hydroxydecanoyl-[acyl-carrier protein] <=> trans-Dec-2-enoyl-[acp]. (3R)-3-Hydroxydecanoyl-[acyl-carrier protein] <=> trans-Dec-2-enoyl-[acp] + H2O (R04535, EC 4.2.1.59). Catalysed by 3-hydroxyacyl-[acyl-carrier-protein] dehydratase: B932_0250.
16. trans-Dec-2-enoyl-[acp] <=> Decanoyl-[acp]. Decanoyl-[acp] + NAD+ <=> trans-Dec-2-enoyl-[acp] + NADH + H+ (R04961, EC 1.3.1.9). Catalysed by enoyl-[acyl-carrier protein] reductase I: B932_3535; enoyl-[acyl-carrier protein] reductase II: B932_2490. Alternatively: Decanoyl-[acp] + NADP+ <=> trans-Dec-2-enoyl-[acp] + NADPH + H+ (R04962, EC 1.3.1.10). Catalysed by enoyl-[acyl-carrier protein] reductase I: B932_3535.
17. Decanoyl-[acp] + Malonyl-[acyl-carrier protein] <=> 3-Oxododecanoyl-[acp]. Decanoyl-[acp] + Malonyl-[acyl-carrier protein] <=> 3-Oxododecanoyl-[acp] + CO2 + Acyl-carrier protein (R04963, EC 2.3.1.179). Catalysed by 3-oxoacyl-[acyl-carrier-protein] synthase II: B932_3477.
18. 3-Oxododecanoyl-[acp] <=> (3R)-3-Hydroxydodecanoyl-[acyl-carrier protein]. (3R)-3-Hydroxydodecanoyl-[acyl-carrier protein] + NADP+ <=> 3-Oxododecanoyl-[acp] + NADPH + H+ (R04964, EC 1.1.1.100). Catalysed by 3-oxoacyl-[acyl-carrier protein] reductase: B932_1552, B932_1699, B932_2272, B932_3480, B932_3798.
19. (3R)-3-Hydroxydodecanoyl-[acyl-carrier protein] <=> trans-Dodec-2-enoyl-[acp]. (3R)-3-Hydroxydodecanoyl-[acyl-carrier protein] <=> trans-Dodec-2-enoyl-[acp] + H2O (R04965, EC 4.2.1.59). Catalysed by 3-hydroxyacyl-[acyl-carrier-protein] dehydratase: B932_0250.
20. trans-Dodec-2-enoyl-[acp] <=> Dodecanoyl-[acyl-carrier protein]. Dodecanoyl-[acyl-carrier protein] + NAD+ <=> trans-Dodec-2-enoyl-[acp] + NADH + H+ (R04724, EC 1.3.1.9). Catalysed by enoyl-[acyl-carrier protein] reductase I: B932_3535; enoyl-[acyl-carrier protein] reductase II: B932_2490. Alternatively: Dodecanoyl-[acyl-carrier protein] + NADP+ <=> trans-Dodec-2-enoyl-[acp] + NADPH + H+ (R04725, EC 1.3.1.10). Catalysed by enoyl-[acyl-carrier protein] reductase I: B932_3535.
21. Dodecanoyl-[acyl-carrier protein] + Malonyl-[acyl-carrier protein] <=> 3-Oxotetradecanoyl-[acp]. Dodecanoyl-[acyl-carrier protein] + Malonyl-[acyl-carrier protein] <=> 3-Oxotetradecanoyl-[acp] + CO2 + Acyl-carrier protein (R04726, EC 2.3.1.179). Catalysed by 3-oxoacyl-[acyl-carrier-protein] synthase II: B932_3477.
22. 3-Oxotetradecanoyl-[acp] <=> (3R)-3-Hydroxytetradecanoyl-[acyl-carrier protein]. (3R)-3-Hydroxytetradecanoyl-[acyl-carrier protein] + NADP+ <=> 3-Oxotetradecanoyl-[acp] + NADPH + H+ (R04566, EC 1.1.1.100). Catalysed by 3-oxoacyl-[acyl-carrier protein] reductase: B932_1552, B932_1699, B932_2272, B932_3480, B932_3798.
23. (3R)-3-Hydroxytetradecanoyl-[acyl-carrier protein] <=> trans-Tetradec-2-enoyl-[acp]. (3R)-3-Hydroxytetradecanoyl-[acyl-carrier protein] <=> trans-Tetradec-2-enoyl-[acp] + H2O (R04568, EC 4.2.1.59). Catalysed by 3-hydroxyacyl-[acyl-carrier-protein] dehydratase: B932_0250.
24. trans-Tetradec-2-enoyl-[acp] <=> Tetradecanoyl-[acp]. Tetradecanoyl-[acp] + NAD+ <=> trans-Tetradec-2-enoyl-[acp] + NADH + H+ (R04966, EC 1.3.1.9). Catalysed by enoyl-[acyl-carrier protein] reductase I: B932_3535; enoyl-[acyl-carrier protein] reductase II: B932_2490. Alternatively: Tetradecanoyl-[acp] + NADP+ <=> trans-Tetradec-2-enoyl-[acp] + NADPH + H+ (R04967, EC 1.3.1.10). Catalysed by enoyl-[acyl-carrier protein] reductase I: B932_3535.
25. Tetradecanoyl-[acp] + Malonyl-[acyl-carrier protein] <=> 3-Oxohexadecanoyl-[acp]. Tetradecanoyl-[acp] + Malonyl-[acyl-carrier protein] <=> 3-Oxohexadecanoyl-[acp] + CO2 + Acyl-carrier protein (R04968, EC 2.3.1.179). Catalysed by 3-oxoacyl-[acyl-carrier-protein] synthase II: B932_3477.
26. 3-Oxohexadecanoyl-[acp] <=> (3R)-3-Hydroxypalmitoyl-[acyl-carrier protein]. (3R)-3-Hydroxypalmitoyl-[acyl-carrier protein] + NADP+ <=> 3-Oxohexadecanoyl-[acp] + NADPH + H+ (R04543, EC 1.1.1.100). Catalysed by 3-oxoacyl-[acyl-carrier protein] reductase: B932_1552, B932_1699, B932_2272, B932_3480, B932_3798.
27. (3R)-3-Hydroxypalmitoyl-[acyl-carrier protein] <=> trans-Hexadec-2-enoyl-[acp]. (3R)-3-Hydroxypalmitoyl-[acyl-carrier protein] <=> trans-Hexadec-2-enoyl-[acp] + H2O (R04544, EC 4.2.1.59). Catalysed by 3-hydroxyacyl-[acyl-carrier-protein] dehydratase: B932_0250.
28. trans-Hexadec-2-enoyl-[acp] <=> Hexadecanoyl-[acp]. Hexadecanoyl-[acp] + NAD+ <=> trans-Hexadec-2-enoyl-[acp] + NADH + H+ (R04969, EC 1.3.1.9). Catalysed by enoyl-[acyl-carrier protein] reductase I: B932_3535; enoyl-[acyl-carrier protein] reductase II: B932_2490. Alternatively: Hexadecanoyl-[acp] + NADP+ <=> trans-Hexadec-2-enoyl-[acp] + NADPH + H+ (R04970, EC 1.3.1.10). Catalysed by enoyl-[acyl-carrier protein] reductase I: B932_3535.

## Pentose phosphate pathway (Pentose phosphate cycle) (module M00004, complete in this genome)
1. beta-D-Glucose 6-phosphate <=> D-Glucono-1,5-lactone 6-phosphate. beta-D-Glucose 6-phosphate + NADP+ <=> D-Glucono-1,5-lactone 6-phosphate + NADPH + H+ (R02736, EC 1.1.1.363, 1.1.1.49). Catalysed by glucose-6-phosphate 1-dehydrogenase: B932_2337. Alternatively: beta-D-Glucose 6-phosphate + NAD+ <=> D-Glucono-1,5-lactone 6-phosphate + NADH + H+ (R10907, EC 1.1.1.363). Catalysed by glucose-6-phosphate 1-dehydrogenase: B932_2337.
2. D-Glucono-1,5-lactone 6-phosphate <=> 6-Phospho-D-gluconate. D-Glucono-1,5-lactone 6-phosphate + H2O <=> 6-Phospho-D-gluconate (R02035, EC 3.1.1.31). Catalysed by 6-phosphogluconolactonase: B932_0323; 6-phosphogluconolactonase: B932_2487.
3. 6-Phospho-D-gluconate <=> D-Ribulose 5-phosphate. 6-Phospho-D-gluconate + NADP+ <=> D-Ribulose 5-phosphate + CO2 + NADPH + H+ (R01528, EC 1.1.1.44). Catalysed by 6-phosphogluconate dehydrogenase: B932_0325. Alternatively: 6-Phospho-D-gluconate + NAD+ <=> D-Ribulose 5-phosphate + CO2 + NADH + H+ (R10221, EC 1.1.1.343). Catalysed by 6-phosphogluconate dehydrogenase: B932_0325.
4. D-Ribulose 5-phosphate <=> D-Xylulose 5-phosphate (R01529, EC 5.1.3.1). Catalysed by ribulose-phosphate 3-epimerase: B932_1522.
5. From the product of step 3: D-Ribulose 5-phosphate <=> D-Ribose 5-phosphate. D-Ribose 5-phosphate <=> D-Ribulose 5-phosphate (R01056, EC 5.3.1.6). Catalysed by ribose 5-phosphate isomerase A: B932_0322.
6. D-Ribose 5-phosphate + D-Xylulose 5-phosphate <=> Sedoheptulose 7-phosphate + D-Glyceraldehyde 3-phosphate. Sedoheptulose 7-phosphate + D-Glyceraldehyde 3-phosphate <=> D-Ribose 5-phosphate + D-Xylulose 5-phosphate (R01641, EC 2.2.1.1). Catalysed by transketolase: B932_0327.
7. Sedoheptulose 7-phosphate + D-Glyceraldehyde 3-phosphate <=> D-Erythrose 4-phosphate + D-Fructose 6-phosphate (R08575, EC 2.2.1.2). Catalysed by transaldolase / glucose-6-phosphate isomerase: B932_0326.
8. D-Erythrose 4-phosphate + D-Xylulose 5-phosphate <=> D-Fructose 6-phosphate + D-Glyceraldehyde 3-phosphate. D-Fructose 6-phosphate + D-Glyceraldehyde 3-phosphate <=> D-Erythrose 4-phosphate + D-Xylulose 5-phosphate (R01067, EC 2.2.1.1). Catalysed by transketolase: B932_0327.
9. D-Fructose 6-phosphate <=> alpha-D-Glucose 6-phosphate. alpha-D-Glucose 6-phosphate <=> D-Fructose 6-phosphate (R13199, EC 5.3.1.9). Catalysed by transaldolase / glucose-6-phosphate isomerase: B932_0326.
10. alpha-D-Glucose 6-phosphate <=> beta-D-Glucose 6-phosphate (R02739, EC 5.3.1.9). Catalysed by transaldolase / glucose-6-phosphate isomerase: B932_0326.

## Valine/isoleucine biosynthesis, pyruvate => valine / 2-oxobutanoate => isoleucine (module M00019, complete in this genome)
1. Pyruvate <=> (S)-2-Acetolactate. (S)-2-Acetolactate + CO2 <=> 2 Pyruvate (R00226, EC 2.2.1.6). Catalysed by acetolactate synthase I/II/III large subunit: B932_1038; acetolactate synthase I/III small subunit: B932_1037.
2. (S)-2-Acetolactate <=> 3-Hydroxy-3-methyl-2-oxobutanoic acid (R05071, EC 1.1.1.86). Catalysed by ketol-acid reductoisomerase: B932_1036.
3. 3-Hydroxy-3-methyl-2-oxobutanoic acid => (R)-2,3-Dihydroxy-3-methylbutanoate. (R)-2,3-Dihydroxy-3-methylbutanoate + NADP+ <=> 3-Hydroxy-3-methyl-2-oxobutanoic acid + NADPH + H+ (R04440, EC 1.1.1.86). Catalysed by ketol-acid reductoisomerase: B932_1036.
  Alternative to steps 2-3: (S)-2-Acetolactate => (R)-2,3-Dihydroxy-3-methylbutanoate. (R)-2,3-Dihydroxy-3-methylbutanoate + NADP+ <=> (S)-2-Acetolactate + NADPH + H+ (R04439, EC 1.1.1.86). Catalysed by ketol-acid reductoisomerase: B932_1036.
4. (R)-2,3-Dihydroxy-3-methylbutanoate <=> 3-Methyl-2-oxobutanoic acid. (R)-2,3-Dihydroxy-3-methylbutanoate <=> 3-Methyl-2-oxobutanoic acid + H2O (R04441, EC 4.2.1.9). Catalysed by dihydroxy-acid dehydratase: B932_2543.
5. 3-Methyl-2-oxobutanoic acid <=> L-Valine. L-Valine + 2-Oxoglutarate <=> 3-Methyl-2-oxobutanoic acid + L-Glutamate (R01214, EC 2.6.1.42). Catalysed by branched-chain amino acid aminotransferase: B932_1920.
6. New starting compound: 2-Oxobutanoate <=> (S)-2-Aceto-2-hydroxybutanoate. Pyruvate + 2-Oxobutanoate <=> (S)-2-Aceto-2-hydroxybutanoate + CO2 (R08648, EC 2.2.1.6). Catalysed by acetolactate synthase I/II/III large subunit: B932_1038; acetolactate synthase I/III small subunit: B932_1037.
7. (S)-2-Aceto-2-hydroxybutanoate <=> (R)-3-Hydroxy-3-methyl-2-oxopentanoate (R05069, EC 1.1.1.86). Catalysed by ketol-acid reductoisomerase: B932_1036.
8. (R)-3-Hydroxy-3-methyl-2-oxopentanoate => (R)-2,3-Dihydroxy-3-methylpentanoate. (R)-2,3-Dihydroxy-3-methylpentanoate + NADP+ <=> (R)-3-Hydroxy-3-methyl-2-oxopentanoate + NADPH + H+ (R05068, EC 1.1.1.86). Catalysed by ketol-acid reductoisomerase: B932_1036.
9. (R)-2,3-Dihydroxy-3-methylpentanoate <=> (S)-3-Methyl-2-oxopentanoic acid. (R)-2,3-Dihydroxy-3-methylpentanoate <=> (S)-3-Methyl-2-oxopentanoic acid + H2O (R05070, EC 4.2.1.9). Catalysed by dihydroxy-acid dehydratase: B932_2543.
10. (S)-3-Methyl-2-oxopentanoic acid <=> L-Isoleucine. L-Isoleucine + 2-Oxoglutarate <=> (S)-3-Methyl-2-oxopentanoic acid + L-Glutamate (R02199, EC 2.6.1.42). Catalysed by branched-chain amino acid aminotransferase: B932_1920.

## De novo purine biosynthesis, PRPP + glutamine => IMP (module M00048, complete in this genome)
1. 5-Phospho-alpha-D-ribose 1-diphosphate + L-Glutamine <=> 5-Phosphoribosylamine. 5-Phosphoribosylamine + Diphosphate + L-Glutamate <=> L-Glutamine + 5-Phospho-alpha-D-ribose 1-diphosphate + H2O (R01072, EC 2.4.2.14). Catalysed by amidophosphoribosyltransferase: B932_0394.
2. 5-Phosphoribosylamine <=> 5'-Phosphoribosylglycinamide. ATP + 5-Phosphoribosylamine + Glycine <=> ADP + Orthophosphate + 5'-Phosphoribosylglycinamide (R04144, EC 6.3.4.13). Catalysed by phosphoribosylamine---glycine ligase: B932_0196.
3. 5'-Phosphoribosylglycinamide <=> 5'-Phosphoribosyl-N-formylglycinamide. 10-Formyltetrahydrofolate + 5'-Phosphoribosylglycinamide <=> Tetrahydrofolate + 5'-Phosphoribosyl-N-formylglycinamide (R04325, EC 2.1.2.2). Catalysed by phosphoribosylglycinamide formyltransferase 1: B932_0046.
4. 5'-Phosphoribosyl-N-formylglycinamide <=> 2-(Formamido)-N1-(5'-phosphoribosyl)acetamidine. ATP + 5'-Phosphoribosyl-N-formylglycinamide + L-Glutamine + H2O <=> ADP + Orthophosphate + 2-(Formamido)-N1-(5'-phosphoribosyl)acetamidine + L-Glutamate (R04463, EC 6.3.5.3). Catalysed by phosphoribosylformylglycinamidine synthase subunit PurS: B932_2697; phosphoribosylformylglycinamidine synthase subunit PurQ / glutaminase: B932_2695; phosphoribosylformylglycinamidine synthase subunit PurL: B932_2694.
5. 2-(Formamido)-N1-(5'-phosphoribosyl)acetamidine <=> Aminoimidazole ribotide. ATP + 2-(Formamido)-N1-(5'-phosphoribosyl)acetamidine <=> ADP + Orthophosphate + Aminoimidazole ribotide (R04208, EC 6.3.3.1). Catalysed by phosphoribosylformylglycinamidine cyclo-ligase: B932_0045.
6. Aminoimidazole ribotide <=> 5-Carboxyamino-1-(5-phospho-D-ribosyl)imidazole. ATP + Aminoimidazole ribotide + HCO3- <=> ADP + Orthophosphate + 5-Carboxyamino-1-(5-phospho-D-ribosyl)imidazole (R07404, EC 6.3.4.18). Catalysed by 5-(carboxyamino)imidazole ribonucleotide synthase: B932_2579.
7. 5-Carboxyamino-1-(5-phospho-D-ribosyl)imidazole <=> 1-(5-Phospho-D-ribosyl)-5-amino-4-imidazolecarboxylate (R07405, EC 5.4.99.18). Catalysed by 5-(carboxyamino)imidazole ribonucleotide mutase: B932_2578.
8. 1-(5-Phospho-D-ribosyl)-5-amino-4-imidazolecarboxylate <=> 1-(5'-Phosphoribosyl)-5-amino-4-(N-succinocarboxamide)-imidazole. ATP + 1-(5-Phospho-D-ribosyl)-5-amino-4-imidazolecarboxylate + L-Aspartate <=> ADP + Orthophosphate + 1-(5'-Phosphoribosyl)-5-amino-4-(N-succinocarboxamide)-imidazole (R04591, EC 6.3.2.6). Catalysed by phosphoribosylaminoimidazole-succinocarboxamide synthase: B932_2698.
9. 1-(5'-Phosphoribosyl)-5-amino-4-(N-succinocarboxamide)-imidazole <=> 1-(5'-Phosphoribosyl)-5-amino-4-imidazolecarboxamide. 1-(5'-Phosphoribosyl)-5-amino-4-(N-succinocarboxamide)-imidazole <=> Fumarate + 1-(5'-Phosphoribosyl)-5-amino-4-imidazolecarboxamide (R04559, EC 4.3.2.2). Catalysed by adenylosuccinate lyase: B932_2699.
10. 1-(5'-Phosphoribosyl)-5-amino-4-imidazolecarboxamide <=> 1-(5'-Phosphoribosyl)-5-formamido-4-imidazolecarboxamide. 10-Formyltetrahydrofolate + 1-(5'-Phosphoribosyl)-5-amino-4-imidazolecarboxamide <=> Tetrahydrofolate + 1-(5'-Phosphoribosyl)-5-formamido-4-imidazolecarboxamide (R04560, EC 2.1.2.3). Catalysed by phosphoribosylaminoimidazolecarboxamide formyltransferase / IMP cyclohydrolase: B932_1950.
11. 1-(5'-Phosphoribosyl)-5-formamido-4-imidazolecarboxamide <=> IMP. IMP + H2O <=> 1-(5'-Phosphoribosyl)-5-formamido-4-imidazolecarboxamide (R01127, EC 3.5.4.10). Catalysed by phosphoribosylaminoimidazolecarboxamide formyltransferase / IMP cyclohydrolase: B932_1950.

## Histidine biosynthesis, PRPP => histidine (module M00026, complete in this genome)
1. 5-Phospho-alpha-D-ribose 1-diphosphate <=> 1-(5-Phospho-D-ribosyl)-ATP. 1-(5-Phospho-D-ribosyl)-ATP + Diphosphate <=> ATP + 5-Phospho-alpha-D-ribose 1-diphosphate (R01071, EC 2.4.2.17). Catalysed by ATP phosphoribosyltransferase: B932_1162; ATP phosphoribosyltransferase regulatory subunit: B932_1704.
2. 1-(5-Phospho-D-ribosyl)-ATP <=> Phosphoribosyl-AMP. 1-(5-Phospho-D-ribosyl)-ATP + H2O <=> Phosphoribosyl-AMP + Diphosphate (R04035, EC 3.6.1.31). Catalysed by phosphoribosyl-ATP pyrophosphohydrolase: B932_0396, B932_1884.
3. Phosphoribosyl-AMP <=> 5-(5-Phospho-D-ribosylaminoformimino)-1-(5-phosphoribosyl)-imidazole-4-carboxamide. Phosphoribosyl-AMP + H2O <=> 5-(5-Phospho-D-ribosylaminoformimino)-1-(5-phosphoribosyl)-imidazole-4-carboxamide (R04037, EC 3.5.4.19). Catalysed by phosphoribosyl-AMP cyclohydrolase: B932_3498.
4. 5-(5-Phospho-D-ribosylaminoformimino)-1-(5-phosphoribosyl)-imidazole-4-carboxamide <=> N-(5'-Phospho-D-1'-ribulosylformimino)-5-amino-1-(5''-phospho-D-ribosyl)-4-imidazolecarboxamide (R04640, EC 5.3.1.16). Catalysed by phosphoribosylformimino-5-aminoimidazole carboxamide ribotide isomerase: B932_1886.
5. N-(5'-Phospho-D-1'-ribulosylformimino)-5-amino-1-(5''-phospho-D-ribosyl)-4-imidazolecarboxamide <=> D-erythro-1-(Imidazol-4-yl)glycerol 3-phosphate. N-(5'-Phospho-D-1'-ribulosylformimino)-5-amino-1-(5''-phospho-D-ribosyl)-4-imidazolecarboxamide + L-Glutamine <=> D-erythro-1-(Imidazol-4-yl)glycerol 3-phosphate + 1-(5'-Phosphoribosyl)-5-amino-4-imidazolecarboxamide + L-Glutamate (R04558, EC 4.3.2.10). Catalysed by imidazole glycerol-phosphate synthase subunit HisF: B932_1885; imidazole glycerol-phosphate synthase subunit HisH: B932_1887.
6. D-erythro-1-(Imidazol-4-yl)glycerol 3-phosphate <=> 3-(Imidazol-4-yl)-2-oxopropyl phosphate. D-erythro-1-(Imidazol-4-yl)glycerol 3-phosphate <=> 3-(Imidazol-4-yl)-2-oxopropyl phosphate + H2O (R03457, EC 4.2.1.19). Catalysed by imidazoleglycerol-phosphate dehydratase: B932_1889.
7. 3-(Imidazol-4-yl)-2-oxopropyl phosphate <=> L-Histidinol phosphate. L-Histidinol phosphate + 2-Oxoglutarate <=> 3-(Imidazol-4-yl)-2-oxopropyl phosphate + L-Glutamate (R03243, EC 2.6.1.9). Catalysed by histidinol-phosphate aminotransferase: B932_0330, B932_2746.
8. L-Histidinol phosphate <=> L-Histidinol. L-Histidinol phosphate + H2O <=> L-Histidinol + Orthophosphate (R03013, EC 3.1.3.15). Catalysed by histidinol-phosphatase: B932_2461.
9. L-Histidinol <=> L-Histidinal. L-Histidinol + NAD+ <=> L-Histidinal + NADH + H+ (R03012, EC 1.1.1.23). Catalysed by histidinol dehydrogenase: B932_1161.
10. L-Histidinal <=> L-Histidine. L-Histidinal + H2O + NAD+ <=> L-Histidine + NADH + H+ (R01163, EC 1.1.1.23). Catalysed by histidinol dehydrogenase: B932_1161.

## Lysine biosynthesis, succinyl-DAP pathway, aspartate => lysine (module M00016, complete in this genome)
1. L-Aspartate <=> 4-Phospho-L-aspartate. ATP + L-Aspartate <=> ADP + 4-Phospho-L-aspartate (R00480, EC 2.7.2.4). Catalysed by aspartate kinase: B932_2489.
2. 4-Phospho-L-aspartate <=> L-Aspartate 4-semialdehyde. L-Aspartate 4-semialdehyde + Orthophosphate + NADP+ <=> 4-Phospho-L-aspartate + NADPH + H+ (R02291, EC 1.2.1.11). Catalysed by aspartate-semialdehyde dehydrogenase: B932_1290.
3. L-Aspartate 4-semialdehyde <=> (2S,4S)-4-Hydroxy-2,3,4,5-tetrahydrodipicolinate. L-Aspartate 4-semialdehyde + Pyruvate <=> (2S,4S)-4-Hydroxy-2,3,4,5-tetrahydrodipicolinate + H2O (R10147, EC 4.3.3.7). Catalysed by 4-hydroxy-tetrahydrodipicolinate synthase: B932_2464.
4. (2S,4S)-4-Hydroxy-2,3,4,5-tetrahydrodipicolinate <=> 2,3,4,5-Tetrahydrodipicolinate. 2,3,4,5-Tetrahydrodipicolinate + NAD+ + H2O <=> (2S,4S)-4-Hydroxy-2,3,4,5-tetrahydrodipicolinate + NADH + H+ (R04198, EC 1.17.1.8). Catalysed by 4-hydroxy-tetrahydrodipicolinate reductase: B932_1309. Alternatively: 2,3,4,5-Tetrahydrodipicolinate + NADP+ + H2O <=> (2S,4S)-4-Hydroxy-2,3,4,5-tetrahydrodipicolinate + NADPH + H+ (R04199, EC 1.17.1.8). Catalysed by 4-hydroxy-tetrahydrodipicolinate reductase: B932_1309.
5. 2,3,4,5-Tetrahydrodipicolinate <=> N-Succinyl-2-L-amino-6-oxoheptanedioate. Succinyl-CoA + 2,3,4,5-Tetrahydrodipicolinate + H2O <=> CoA + N-Succinyl-2-L-amino-6-oxoheptanedioate (R04365, EC 2.3.1.117). Catalysed by 2,3,4,5-tetrahydropyridine-2,6-dicarboxylate N-succinyltransferase: B932_0238.
6. N-Succinyl-2-L-amino-6-oxoheptanedioate <=> N-Succinyl-LL-2,6-diaminoheptanedioate. N-Succinyl-LL-2,6-diaminoheptanedioate + 2-Oxoglutarate <=> N-Succinyl-2-L-amino-6-oxoheptanedioate + L-Glutamate (R04475, EC 2.6.1.17). Catalysed by acetylornithine/N-succinyldiaminopimelate aminotransferase: B932_0894; N-succinyldiaminopimelate aminotransferase: B932_1018.
7. N-Succinyl-LL-2,6-diaminoheptanedioate <=> LL-2,6-Diaminoheptanedioate. N-Succinyl-LL-2,6-diaminoheptanedioate + H2O <=> Succinate + LL-2,6-Diaminoheptanedioate (R02734, EC 3.5.1.18). Catalysed by succinyl-diaminopimelate desuccinylase: B932_0237.
8. LL-2,6-Diaminoheptanedioate <=> meso-2,6-Diaminoheptanedioate (R02735, EC 5.1.1.7). Catalysed by diaminopimelate epimerase: B932_1711.
9. meso-2,6-Diaminoheptanedioate <=> L-Lysine. meso-2,6-Diaminoheptanedioate <=> L-Lysine + CO2 (R00451, EC 4.1.1.20). Catalysed by diaminopimelate decarboxylase: B932_0037.

## Cobalamin biosynthesis, cobyrinate a,c-diamide => cobalamin (module M00122, complete in this genome)
1. Cob(II)yrinate a,c diamide <=> Adenosyl cobyrinate a,c diamide. 2 ATP + 2 Cob(II)yrinate a,c diamide + [Reduced NADPH---hemoprotein reductase] <=> 2 Triphosphate + 2 Adenosyl cobyrinate a,c diamide + [Oxidized NADPH---hemoprotein reductase] (R12184, EC 2.5.1.17). Catalysed by cob(I)alamin adenosyltransferase: B932_2296; cob(I)alamin adenosyltransferase: B932_2903.
2. Adenosyl cobyrinate a,c diamide <=> Adenosyl cobyrinate hexaamide. Adenosyl cobyrinate a,c diamide + 4 L-Glutamine + 4 ATP + 4 H2O <=> Adenosyl cobyrinate hexaamide + 4 L-Glutamate + 4 Orthophosphate + 4 ADP (R05225, EC 6.3.5.10). Catalysed by adenosylcobyric acid synthase: B932_2902.
3. Adenosyl cobyrinate hexaamide <=> Adenosyl cobinamide. ATP + Adenosyl cobyrinate hexaamide + (R)-1-Aminopropan-2-ol <=> ADP + Orthophosphate + Adenosyl cobinamide (R07302, EC 6.3.1.10). Catalysed by cobalamin biosynthesis protein CobC: B932_2899; adenosylcobinamide-phosphate synthase: B932_2901.
4. Adenosyl cobinamide <=> Adenosyl cobinamide phosphate. Adenosyl cobinamide + ATP <=> Adenosyl cobinamide phosphate + ADP (R05221, EC 2.7.1.156). Catalysed by adenosylcobinamide kinase / adenosylcobinamide-phosphate guanylyltransferase: B932_2917. Alternatively: Adenosyl cobinamide + GTP <=> Adenosyl cobinamide phosphate + GDP (R06558, EC 2.7.1.156). Catalysed by adenosylcobinamide kinase / adenosylcobinamide-phosphate guanylyltransferase: B932_2917.
  Alternative to steps 3-4: Adenosyl cobyrinate hexaamide <=> Adenosyl cobinamide phosphate. Adenosyl cobyrinate hexaamide + D-1-Aminopropan-2-ol O-phosphate + ATP <=> Adenosyl cobinamide phosphate + ADP + Orthophosphate (R06529, EC 6.3.1.10). Catalysed by cobalamin biosynthesis protein CobC: B932_2899; adenosylcobinamide-phosphate synthase: B932_2901.
5. Adenosyl cobinamide phosphate <=> Adenosine-GDP-cobinamide. Adenosyl cobinamide phosphate + GTP <=> Adenosine-GDP-cobinamide + Diphosphate (R05222, EC 2.7.7.62). Catalysed by adenosylcobinamide kinase / adenosylcobinamide-phosphate guanylyltransferase: B932_2917.
6. New starting compound: Dimethylbenzimidazole <=> N1-(5-Phospho-alpha-D-ribosyl)-5,6-dimethylbenzimidazole. Nicotinate D-ribonucleotide + Dimethylbenzimidazole <=> Nicotinate + N1-(5-Phospho-alpha-D-ribosyl)-5,6-dimethylbenzimidazole + H+ (R04148, EC 2.4.2.21). Catalysed by nicotinate-nucleotide--dimethylbenzimidazole phosphoribosyltransferase: B932_2918.
7. N1-(5-Phospho-alpha-D-ribosyl)-5,6-dimethylbenzimidazole <=> alpha-Ribazole. N1-(5-Phospho-alpha-D-ribosyl)-5,6-dimethylbenzimidazole + H2O <=> alpha-Ribazole + Orthophosphate (R04594, EC 3.1.3.73). Catalysed by alpha-ribazole phosphatase: B932_1087, B932_2922.
8. Adenosine-GDP-cobinamide + alpha-Ribazole <=> Cobamide coenzyme. Cobamide coenzyme + GMP <=> Adenosine-GDP-cobinamide + alpha-Ribazole (R05223, EC 2.7.8.26). Catalysed by adenosylcobinamide-GDP ribazoletransferase: B932_2919.

## Pimeloyl-ACP biosynthesis, BioC-BioH pathway, malonyl-ACP => pimeloyl-ACP (module M00572, complete in this genome)
1. Malonyl-[acyl-carrier protein] <=> Malonyl-[acp] methyl ester. S-Adenosyl-L-methionine + Malonyl-[acyl-carrier protein] <=> S-Adenosyl-L-homocysteine + Malonyl-[acp] methyl ester (R09543, EC 2.1.1.197). Catalysed by malonyl-CoA O-methyltransferase: B932_1477.
2. Malonyl-[acp] methyl ester <=> 3-Ketoglutaryl-[acp] methyl ester. Malonyl-[acp] methyl ester + Malonyl-[acyl-carrier protein] <=> 3-Ketoglutaryl-[acp] methyl ester + CO2 + Acyl-carrier protein (R10115, EC 2.3.1.179). Catalysed by 3-oxoacyl-[acyl-carrier-protein] synthase II: B932_3477.
3. 3-Ketoglutaryl-[acp] methyl ester <=> 3-Hydroxyglutaryl-[acp] methyl ester. 3-Ketoglutaryl-[acp] methyl ester + NADPH + H+ <=> 3-Hydroxyglutaryl-[acp] methyl ester + NADP+ (R10116, EC 1.1.1.100). Catalysed by 3-oxoacyl-[acyl-carrier protein] reductase: B932_1552, B932_1699, B932_2272, B932_3480, B932_3798.
4. 3-Hydroxyglutaryl-[acp] methyl ester <=> Enoylglutaryl-[acp] methyl ester. 3-Hydroxyglutaryl-[acp] methyl ester <=> Enoylglutaryl-[acp] methyl ester + H2O (R10117, EC 4.2.1.59). Catalysed by 3-hydroxyacyl-[acyl-carrier-protein] dehydratase: B932_0250.
5. Enoylglutaryl-[acp] methyl ester <=> Glutaryl-[acp] methyl ester. Enoylglutaryl-[acp] methyl ester + NADPH + H+ <=> Glutaryl-[acp] methyl ester + NADP+ (R10118, EC 1.3.1.10). Catalysed by enoyl-[acyl-carrier protein] reductase I: B932_3535.
6. Glutaryl-[acp] methyl ester <=> 3-Ketopimeloyl-[acp] methyl ester. Glutaryl-[acp] methyl ester + Malonyl-[acyl-carrier protein] <=> 3-Ketopimeloyl-[acp] methyl ester + CO2 + Acyl-carrier protein (R10119, EC 2.3.1.179). Catalysed by 3-oxoacyl-[acyl-carrier-protein] synthase II: B932_3477.
7. 3-Ketopimeloyl-[acp] methyl ester <=> 3-Hydroxypimeloyl-[acp] methyl ester. 3-Ketopimeloyl-[acp] methyl ester + NADPH + H+ <=> 3-Hydroxypimeloyl-[acp] methyl ester + NADP+ (R10120, EC 1.1.1.100). Catalysed by 3-oxoacyl-[acyl-carrier protein] reductase: B932_1552, B932_1699, B932_2272, B932_3480, B932_3798.
8. 3-Hydroxypimeloyl-[acp] methyl ester <=> Enoylpimeloyl-[acp] methyl ester. 3-Hydroxypimeloyl-[acp] methyl ester <=> Enoylpimeloyl-[acp] methyl ester + H2O (R10121, EC 4.2.1.59). Catalysed by 3-hydroxyacyl-[acyl-carrier-protein] dehydratase: B932_0250.
9. Enoylpimeloyl-[acp] methyl ester <=> Pimeloyl-[acyl-carrier protein] methyl ester. Enoylpimeloyl-[acp] methyl ester + NADPH + H+ <=> Pimeloyl-[acyl-carrier protein] methyl ester + NADP+ (R10122, EC 1.3.1.10). Catalysed by enoyl-[acyl-carrier protein] reductase I: B932_3535.
10. Pimeloyl-[acyl-carrier protein] methyl ester <=> Pimeloyl-[acyl-carrier protein]. Pimeloyl-[acyl-carrier protein] methyl ester + H2O <=> Pimeloyl-[acyl-carrier protein] + Methanol (R09725, EC 3.1.1.85). Catalysed by pimeloyl-[acyl-carrier protein] methyl ester esterase: B932_1478.

## Deoxyribonucleotide biosynthesis, ADP/GDP/CDP/UDP => dATP/dGTP/dCTP/dUTP (module M00053, complete in this genome)
1. ADP <=> dADP. dADP + Thioredoxin disulfide + H2O <=> Thioredoxin + ADP (R02017, EC 1.17.4.1). Catalysed by ribonucleoside-diphosphate reductase alpha chain: B932_1002, B932_3532; ribonucleoside-diphosphate reductase beta chain: B932_3530.
2. dADP <=> dATP. ATP + dADP <=> ADP + dATP (R01137, EC 2.7.4.6). Catalysed by nucleoside-diphosphate kinase: B932_0051.
3. New starting compound: GDP <=> dGDP. dGDP + Thioredoxin disulfide + H2O <=> GDP + Thioredoxin (R02019, EC 1.17.4.1). Catalysed by ribonucleoside-diphosphate reductase alpha chain: B932_1002, B932_3532; ribonucleoside-diphosphate reductase beta chain: B932_3530.
4. dGDP <=> dGTP. ATP + dGDP <=> ADP + dGTP (R01857, EC 2.7.4.6). Catalysed by nucleoside-diphosphate kinase: B932_0051.
5. New starting compound: CDP <=> dCDP. dCDP + Thioredoxin disulfide + H2O <=> Thioredoxin + CDP (R02024, EC 1.17.4.1). Catalysed by ribonucleoside-diphosphate reductase alpha chain: B932_1002, B932_3532; ribonucleoside-diphosphate reductase beta chain: B932_3530.
6. dCDP <=> dCTP. ATP + dCDP <=> ADP + dCTP (R02326, EC 2.7.4.6). Catalysed by nucleoside-diphosphate kinase: B932_0051.
7. New starting compound: UDP <=> dUDP. dUDP + Thioredoxin disulfide + H2O <=> Thioredoxin + UDP (R02018, EC 1.17.4.1). Catalysed by ribonucleoside-diphosphate reductase alpha chain: B932_1002, B932_3532; ribonucleoside-diphosphate reductase beta chain: B932_3530.
8. dUDP <=> dUTP. ATP + dUDP <=> ADP + dUTP (R02331, EC 2.7.4.6). Catalysed by nucleoside-diphosphate kinase: B932_0051.

## PreQ1 biosynthesis, GTP => 7-Aminomethyl-7-deazaguanine (module M00988, complete in this genome)
1. GTP <=> Formamidopyrimidine nucleoside triphosphate. GTP + H2O <=> Formamidopyrimidine nucleoside triphosphate (R00428, EC 3.5.4.16). Catalysed by GTP cyclohydrolase IA: B932_0499.
2. Formamidopyrimidine nucleoside triphosphate <=> 2,5-Diaminopyrimidine nucleoside triphosphate. Formamidopyrimidine nucleoside triphosphate + H2O <=> 2,5-Diaminopyrimidine nucleoside triphosphate + Formate (R05046, EC 3.5.4.16). Catalysed by GTP cyclohydrolase IA: B932_0499.
3. 2,5-Diaminopyrimidine nucleoside triphosphate <=> 2,5-Diamino-6-(5'-triphosphoryl-3',4'-trihydroxy-2'-oxopentyl)-amino-4-oxopyrimidine (R05048, EC 3.5.4.16). Catalysed by GTP cyclohydrolase IA: B932_0499.
4. 2,5-Diamino-6-(5'-triphosphoryl-3',4'-trihydroxy-2'-oxopentyl)-amino-4-oxopyrimidine <=> 7,8-Dihydroneopterin 3'-triphosphate. 7,8-Dihydroneopterin 3'-triphosphate + H2O <=> 2,5-Diamino-6-(5'-triphosphoryl-3',4'-trihydroxy-2'-oxopentyl)-amino-4-oxopyrimidine (R04639, EC 3.5.4.16). Catalysed by GTP cyclohydrolase IA: B932_0499.
5. 7,8-Dihydroneopterin 3'-triphosphate <=> 6-Carboxy-5,6,7,8-tetrahydropterin. 7,8-Dihydroneopterin 3'-triphosphate + H2O <=> 6-Carboxy-5,6,7,8-tetrahydropterin + Acetaldehyde + Triphosphate (R09959, EC 4.1.2.50). Catalysed by 6-pyruvoyltetrahydropterin/6-carboxytetrahydropterin synthase: B932_0498.
6. 6-Carboxy-5,6,7,8-tetrahydropterin <=> 7-Carboxy-7-carbaguanine. 6-Carboxy-5,6,7,8-tetrahydropterin <=> 7-Carboxy-7-carbaguanine + Ammonia (R10002, EC 4.3.99.3). Catalysed by 7-carboxy-7-deazaguanine synthase: B932_0496.
7. 7-Carboxy-7-carbaguanine <=> 7-Cyano-7-carbaguanine. 2 ATP + Ammonia + 7-Carboxy-7-carbaguanine <=> 2 AMP + 2 Diphosphate + 7-Cyano-7-carbaguanine (R09978, EC 6.3.4.20). Catalysed by 7-cyano-7-deazaguanine synthase: B932_0497.
8. 7-Cyano-7-carbaguanine <=> 7-Aminomethyl-7-carbaguanine. 7-Aminomethyl-7-carbaguanine + 2 NADP+ <=> 7-Cyano-7-carbaguanine + 2 NADPH + 2 H+ (R07605, EC 1.7.1.13). Catalysed by 7-cyano-7-deazaguanine reductase: B932_0728.

## Shikimate pathway, phosphoenolpyruvate + erythrose-4P => chorismate (module M00022, complete in this genome)
1. Phosphoenolpyruvate + D-Erythrose 4-phosphate <=> 2-Dehydro-3-deoxy-D-arabino-heptonate 7-phosphate. Phosphoenolpyruvate + D-Erythrose 4-phosphate + H2O <=> 2-Dehydro-3-deoxy-D-arabino-heptonate 7-phosphate + Orthophosphate (R01826, EC 2.5.1.54). Catalysed by 3-deoxy-7-phosphoheptulonate synthase: B932_0146.
